Cardiolipin Biosynthesis CL(13:0/a-15:0/a-15:0/i-22:0) (SMP0270983)

Organism: Mus musculus
Category: Metabolite Pathway / Metabolic

Summary
Cardiolipin (CL) is an important component of the inner mitochondrial membrane where it constitutes about 20% of the total lipid composition. It is essential for the optimal function of numerous enzymes that are involved in mitochondrial energy metabolism (Wikipedia). Cardiolipin biosynthesis occurs mainly in the mitochondria, but there also exists an alternative synthesis route for CDP-diacylglycerol that takes place in the endoplasmic reticulum. This second route may supplement this pathway. All membrane-localized enzymes are coloured dark green in the image. First, dihydroxyacetone phosphate (or glycerone phosphate) from glycolysis is used by the cytosolic enzyme glycerol-3-phosphate dehydrogenase [NAD(+)] to synthesize sn-glycerol 3-phosphate. Second, the mitochondrial outer membrane enzyme glycerol-3-phosphate acyltransferase esterifies an acyl-group to the sn-1 position of sn-glycerol 3-phosphate to form 1-acyl-sn-glycerol 3-phosphate (lysophosphatidic acid or LPA). Third, the enzyme 1-acyl-sn-glycerol-3-phosphate acyltransferase converts LPA into phosphatidic acid (PA or 1,2-diacyl-sn-glycerol 3-phosphate) by esterifying an acyl-group to the sn-2 position of the glycerol backbone. PA is then transferred to the inner mitochondrial membrane to continue cardiolipin synthesis. Fourth, magnesium-dependent phosphatidate cytidylyltransferase catalyzes the conversion of PA into CDP-diacylglycerol. Fifth, CDP-diacylglycerol--glycerol-3-phosphate 3-phosphatidyltransferase synthesizes phosphatidylglycerophosphate (PGP). Sixth, phosphatidylglycerophosphatase and protein-tyrosine phosphatase dephosphorylates PGP to form phosphatidylglycerol (PG). Last, cardiolipin synthase catalyzes the synthesis of cardiolipin by transferring a phosphatidyl group from a second CDP-diacylglycerol to PG. It requires a divalent metal cation cofactor.

References
PMID 3027100, PMID 3755721, PMID 3015943, PMID 1721057, PMID 16682971, PMID 16141072